One subsystem of Path2Models BMID000000141183, a genome-scale metabolic model of Francisella sp. (strain TX077308): 66 reactions and 67 genes.
The model assigns no subsystems; reactions are grouped by the KEGG pathway of their KEGG reaction, so a group may be only a fragment of its pathway. Arrows are two-way because the pipeline did not curate directions.

reaction | equation | compartment | EC | gene rule | PMID
ATP:UMP phosphotransferase | UDP + ADP <-> ATP + UMP(2-) | intracellular | 2.7.4.14, 2.7.4.22, 2.7.4.25, 2.7.4.4 | F7308_0222 or F7308_1289 or MetaCyc_GHZ6_224_MONOMER or MetaCyc_GHZ6_1323_MONOMER | -
UMP:diphosphate phospho-alpha-D-ribosyltransferase | uracil + 5-phosphoribosyl diphosphate <-> diphosphate(3-) + UMP(2-) | intracellular | 2.4.2.9 | F7308_1712 or MetaCyc_GHZ6_1748_MONOMER | -
Orotidine-5'-phosphate:diphosphate phospho-alpha-D-ribosyl-transferase | orotate + 5-phosphoribosyl diphosphate <-> diphosphate(3-) + orotidine 5'-phosphate(3-) | intracellular | 2.4.2.10 | F7308_1804 or MetaCyc_GHZ6_1841_MONOMER | -
orotidine-5'-phosphate carboxy-lyase (UMP-forming) | H(+) + orotidine 5'-phosphate(3-) <-> CO(2) + UMP(2-) | intracellular | 4.1.1.23 | F7308_0037 or MetaCyc_GHZ6_37_MONOMER | -
ATP:uridine 5'-phosphotransferase | H(+) + ADP + UMP(2-) <-> uridine + ATP | intracellular | 2.7.1.48 | F7308_1728 or MetaCyc_GHZ6_1765_MONOMER | -
UTP:uridine 5'-phosphotransferase | 2 H(+) + UDP + UMP(2-) <-> UTP (3-) + uridine | intracellular | 2.7.1.48 | F7308_1728 | -
GTP:uridine 5'-phosphotransferase | H(+) + uridine + GTP <-> H(+) + GDP(2-) + UMP(2-) | intracellular | 2.7.1.48 | F7308_1728 or MetaCyc_GHZ6_1765_MONOMER | -
GTP:cytidine 5'-phosphotransferase | H(+) + cytidine + GTP <-> H(+) + GDP(2-) + CMP | intracellular | 2.7.1.-, 2.7.1.48 | F7308_1728 | -
ITP:uridine 5'-phosphotransferase | 2 H(+) + UMP(2-) + IDP <-> uridine + ITP(3-) | intracellular | 2.7.1.48 | F7308_1728 | -
ITP:cytidine 5'-phosphotransferase | 2 H(+) + CMP + IDP <-> cytidine + ITP(3-) | intracellular | 2.7.1.48 | F7308_1728 | -
ATP:cytidine 5'-phosphotransferase | H(+) + CMP + ADP <-> ATP + cytidine | intracellular | 2.7.1.-, 2.7.1.48, 2.7.1.76 | F7308_1728 | -
UTP:cytidine 5'-phosphotransferase | 2 H(+) + UDP + CMP <-> UTP (3-) + cytidine | intracellular | 2.7.1.48 | F7308_1728 | -
dATP:cytidine 5'-phosphotransferase | H(+) + CMP + dADP <-> dATP + cytidine | intracellular | 2.7.1.48 | F7308_1728 | -
dGTP:cytidine 5'-phosphotransferase | 2 H(+) + CMP + dGDP <-> cytidine + dGTP(3-) | intracellular | 2.7.1.48 | F7308_1728 | -
dTTP:cytidine 5'-phosphotransferase | 2 H(+) + dTDP + CMP <-> cytidine + dTTP(3-) | intracellular | 2.7.1.48 | F7308_1728 | -
dCTP:cytidine 5'-phosphotransferase | 2 H(+) + CMP + dCDP <-> cytidine + dCTP(3-) | intracellular | 2.7.1.48 | F7308_1728 | -
dUTP:cytidine 5'-phosphotransferase | 2 H(+) + CMP + dUDP <-> cytidine + dUTP(3-) | intracellular | 2.7.1.48 | F7308_1728 | -
Cytidine aminohydrolase | H(+) + H2O + cytidine <-> NH4(+) + uridine | intracellular | 3.5.4.5 | F7308_1674 or MetaCyc_GHZ6_1708_MONOMER | -
CTP aminohydrolase | H(+) + H2O + CTP(3-) <-> UTP (3-) + NH4(+) | intracellular | 3.5.4.13 | F7308_1370 | -
UTP:ammonia ligase (ADP-forming) | 2 H(+) + CTP(3-) + ADP + phosphate <-> UTP (3-) + NH4(+) + ATP | intracellular | 6.3.4.2 | F7308_0273 | -
dCTP aminohydrolase | H(+) + H2O + dCTP(3-) <-> NH4(+) + dUTP(3-) | intracellular | 3.5.4.13, 3.5.4.14 | F7308_1370 or MetaCyc_GHZ6_1405_MONOMER | -
dUTP:uridine 5'-phosphotransferase | 2 H(+) + dUDP + UMP(2-) <-> uridine + dUTP(3-) | intracellular | 2.7.1.48 | F7308_1728 | -
dUTP nucleotidohydrolase | H2O + dUTP(3-) <-> H(+) + diphosphate(3-) + dUMP | intracellular | 3.6.1.19, 3.6.1.23 | F7308_0226 or F7308_0803 or MetaCyc_GHZ6_228_MONOMER | -
ATP:dUMP phosphotransferase | dUDP + ADP <-> dUMP + ATP | intracellular | 2.7.4.14, 2.7.4.22, 2.7.4.25, 2.7.4.4, 2.7.4.9, 2.7.4.- | F7308_0622 | -
ATP:deoxyuridine 5'-phosphotransferase | H(+) + dUMP + ADP <-> ATP + 2'-deoxyuridine | intracellular | 2.7.1.21, 2.7.1.76 | F7308_1221 or MetaCyc_GHZ6_1255_MONOMER | -
Deoxycytidine aminohydrolase | H(+) + H2O + 2'-deoxycytidine <-> NH4(+) + 2'-deoxyuridine | intracellular | 3.5.4.14, 3.5.4.5 | F7308_1674 | -
deoxyuridine:orthophosphate 2-deoxy-D-ribosyltransferase | 2'-deoxyuridine + phosphate <-> uracil + 2-deoxy-alpha-D-ribose 1-phosphate(2-) | intracellular | 2.4.2.1, 2.4.2.2, 2.4.2.23, 2.4.2.4 | F7308_1650 | -
thymidine:phosphate deoxy-alpha-D-ribosyltransferase | thymidine + phosphate <-> thymine + 2-deoxy-alpha-D-ribose 1-phosphate(2-) | intracellular | 2.4.2.2, 2.4.2.4 | - | -
Uridine:phosphate alpha-D-ribosyltransferase | uridine + phosphate <-> uracil + alpha-D-ribose 1-phosphate(2-) | intracellular | 2.4.2.2, 2.4.2.3 | F7308_1673 or MetaCyc_GHZ6_1707_MONOMER | -
uracil hydro-lyase (adding D-ribose 5-phosphate;pseudouridine-5'-phosphate-forming) | H2O + pseudouridine 5'-phosphate(2-) <-> uracil + D-ribose 5-phosphate | intracellular | 3.2.-.-, 4.2.1.70 | MetaCyc_GHZ6_566_MONOMER or MetaCyc_GHZ6_828_MONOMER or MetaCyc_GHZ6_1091_MONOMER or MetaCyc_GHZ6_1444_MONOMER or MetaCyc_GHZ6_1470_MONOMER | -
Cytosine aminohydrolase | H(+) + H2O + cytosine <-> NH4(+) + uracil | intracellular | 3.5.4.1 | - | -
5,10-Methylenetetrahydrofolate:dUMP C-methyltransferase | (6R)-5,10-methylenetetrahydrofolate + dUMP <-> dTMP + dihydrofolate(2-) | intracellular | 2.1.1.45 | F7308_1074 or MetaCyc_GHZ6_1104_MONOMER | -
ATP:dTMP phosphotransferase | dTDP + ADP <-> dTMP + ATP | intracellular | 2.7.4.12, 2.7.4.9 | F7308_0622 or MetaCyc_GHZ6_634_MONOMER | -
ATP:thymidine 5'-phosphotransferase | H(+) + dTMP + ADP <-> ATP + thymidine | intracellular | 2.7.1.21 | F7308_1221 or MetaCyc_GHZ6_1255_MONOMER | -
UTP:RNA uridylyltransferase | diphosphate(3-) + A 3'-phosphopolynucleotide <-> UTP (3-) + A 3'-phosphopolynucleotide | intracellular | 2.7.7.48, 2.7.7.52, 2.7.7.6 | F7308_0257 or F7308_0643 or F7308_0644 or F7308_0886 or F7308_1727 | -
polyribonucleotide:phosphate uridylyltransferase | UDP + A 3'-phosphopolynucleotide <-> A 3'-phosphopolynucleotide + phosphate | intracellular | 2.7.7.8 | F7308_1731 | -
CTP:RNA cytidylyltransferase (DNA-directed) | A 3'-phosphopolynucleotide + CTP(3-) <-> diphosphate(3-) + A 3'-phosphopolynucleotide | intracellular | 2.7.7.48, 2.7.7.6 | F7308_0257 or F7308_0643 or F7308_0644 or F7308_0886 or F7308_1727 | -
polyribonucleotide:phosphate cytidylyltransferase | CDP + A 3'-phosphopolynucleotide <-> A 3'-phosphopolynucleotide + phosphate | intracellular | 2.7.7.8 | F7308_1731 | -
Deoxycytidine triphosphate:DNA deoxynucleotidyltransferase (DNA-directed) | diphosphate(3-) + DNA <-> dCTP(3-) + DNA | intracellular | 2.7.7.7 | F7308_0002 or F7308_0160 or F7308_0167 or F7308_0201 or F7308_0616 or F7308_1277 or F7308_1788 or F7308_1845 | -
dCTP:uridine 5'-phosphotransferase | 2 H(+) + dCDP + UMP(2-) <-> uridine + dCTP(3-) | intracellular | 2.7.1.48 | F7308_1728 | -
ATP:dCDP phosphotransferase | H(+) + ATP + dCDP <-> dCTP(3-) + ADP | intracellular | 2.7.4.6 | F7308_0274 or MetaCyc_GHZ6_276_MONOMER | -
dATP:uridine 5'-phosphotransferase | H(+) + dADP + UMP(2-) <-> dATP + uridine | intracellular | 2.7.1.48 | F7308_1728 | -
dGTP:uridine 5'-phosphotransferase | 2 H(+) + dGDP + UMP(2-) <-> uridine + dGTP(3-) | intracellular | 2.7.1.48 | F7308_1728 | -
dTTP:uridine 5'-phosphotransferase | 2 H(+) + dTDP + UMP(2-) <-> uridine + dTTP(3-) | intracellular | 2.7.1.48 | F7308_1728 | -
deoxythymidine triphosphate:DNA deoxynucleotidyltransferase (DNA-directed) | diphosphate(3-) + DNA <-> dTTP(3-) + DNA | intracellular | 2.7.7.7 | F7308_0002 or F7308_0160 or F7308_0167 or F7308_0201 or F7308_0616 or F7308_1277 or F7308_1788 or F7308_1845 | -
ATP:dTDP phosphotransferase | H(+) + dTDP + ATP <-> dTTP(3-) + ADP | intracellular | 2.7.4.6 | F7308_0274 or MetaCyc_GHZ6_276_MONOMER | -
Uridine triphosphate pyrophosphohydrolase | H(+) + diphosphate(3-) + UMP(2-) <-> UTP (3-) + H2O | intracellular | 3.1.3.31, 3.1.4.1, 3.6.1.19, 3.6.1.23, 3.6.1.8, 3.6.1.9 | F7308_0803 | -
ATP:UDP phosphotransferase | H(+) + UDP + ATP <-> UTP (3-) + ADP | intracellular | 2.7.4.6 | F7308_0274 or MetaCyc_GHZ6_276_MONOMER | -
UTP:L-glutamine amido-ligase (ADP-forming) | 2 H(+) + CTP(3-) + ADP + L-glutamate + phosphate <-> UTP (3-) + H2O + ATP + L-glutamine zwitterion | intracellular | 6.3.4.2 | F7308_0273 or MetaCyc_GHZ6_275_MONOMER | -
hydrogen-carbonate:L-glutamine amido-ligase (ADP-forming, carbamate-phosphorylating) | H2O + 2 ATP + L-glutamine zwitterion + bicarbonate <-> 2 H(+) + carbamoyl phosphate(2-) + 2 ADP + L-glutamate + phosphate | intracellular | 6.3.5.5 | F7308_0021 or F7308_0022 or F7308_0962 or MetaCyc_GHZ6_21_MONOMER or MetaCyc_GHZ6_22_MONOMER | -
carbamoyl-phosphate:L-aspartate carbamoyltransferase | H(+) + N-carbamoyl-L-aspartate(2-) + phosphate <-> carbamoyl phosphate(2-) + L-aspartate(1-) | intracellular | 2.1.3.2 | F7308_0020 or MetaCyc_GHZ6_20_MONOMER | -
UTP phosphohydrolase | H(+) + H(+) + UDP + phosphate <-> UTP (3-) + H2O | intracellular | 3.1.3.31, 3.1.3.8, 3.6.1.15, 3.6.1.28, 3.6.1.3, 3.6.1.39, 3.6.1.5, 3.6.1.6, 3.6.1.9, 3.6.3.44, 3.6.4.1, 3.6.4.12, 3.6.4.13, 3.6.4.2, 3.6.4.8, 3.6.4.9 | - | -
ATP:dUDP phosphotransferase | H(+) + ATP + dUDP <-> dUTP(3-) + ADP | intracellular | 2.7.4.6 | F7308_0274 | -
(S)-dihydroorotate:fumarate oxidoreductase | orotate + succinate(2-) <-> (S)-dihydroorotate + fumarate(2-) | intracellular | 1.3.98.1 | F7308_0038 or MetaCyc_GHZ6_38_MONOMER | -
(S)-dihydroorotate amidohydrolase | H2O + (S)-dihydroorotate <-> H(+) + N-carbamoyl-L-aspartate(2-) | intracellular | 3.5.2.3 | F7308_0026 or MetaCyc_GHZ6_26_MONOMER | -
(S)-dihydroorotate:quinone oxidoreductase | orotate + a quinol <-> a quinone + (S)-dihydroorotate | intracellular | 1.3.5.2 | F7308_0038 | -
(S)-dihydroorotate:NAD+ oxidoreductase | H(+) + NADH(2-) + orotate <-> (S)-dihydroorotate + NAD(+) | intracellular | 1.3.1.14, 1.3.3.2, 1.3.99.11 | F7308_0038 | -
ATP:pseudouridine 5'-phosphotransferase | H(+) + pseudouridine 5'-phosphate(2-) + ADP <-> ATP + pseudouridine | intracellular | 2.7.1.83 | - | -
2'-Deoxyuridine 5'-diphosphate:oxidized-thioredoxin 2'-oxidoreductase | thioredoxin + UDP <-> thioredoxin disulfide + H2O + dUDP | intracellular | 1.17.4.1 | F7308_1264 or MetaCyc_GHZ6_1296_MONOMER or MetaCyc_GHZ6_1298_MONOMER | -
NADPH:oxidized-thioredoxin oxidoreductase | H(+) + thioredoxin disulfide + NADPH <-> thioredoxin + NADP(+) | intracellular | 1.6.4.5, 1.8.1.9 | F7308_1759 or MetaCyc_GHZ6_1796_MONOMER | -
2'-Deoxycytidine diphosphate:oxidized-thioredoxin 2'-oxidoreductase | thioredoxin + CDP <-> thioredoxin disulfide + H2O + dCDP | intracellular | 1.17.4.1 | F7308_1264 | -
ATP:dCMP phosphotransferase | dCDP + ADP <-> dCMP(2-) + ATP | intracellular | 2.7.4.14, 2.7.4.25, 2.7.4.- | F7308_1289 or MetaCyc_GHZ6_1323_MONOMER | -
dCDP nucleotidohydrolase | H2O + dCDP <-> H(+) + dCMP(2-) + phosphate | intracellular | 3.6.1.12, 3.6.1.15, 3.6.1.19, 3.6.1.6, 3.6.1.9 | F7308_1289 | -
ATP:CDP phosphotransferase | H(+) + CDP + ATP <-> CTP(3-) + ADP | intracellular | 2.7.4.3, 2.7.4.6 | F7308_0274 or MetaCyc_GHZ6_276_MONOMER | -
CTP phosphohydrolase | H2O + CTP(3-) <-> H(+) + CDP + phosphate | intracellular | 3.1.3.2, 3.1.3.8, 3.1.4.16, 3.1.4.37, 3.6.1.15, 3.6.1.28, 3.6.1.3, 3.6.1.5, 3.6.1.6, 3.6.1.9, 3.6.3.44, 3.6.4.1, 3.6.4.12, 3.6.4.13, 3.6.4.2, 3.6.4.8, 3.6.4.9 | - | -
ATP:CMP phosphotransferase | CDP + ADP <-> ATP + CMP | intracellular | 2.7.4.14, 2.7.4.25, 2.7.4.3 | F7308_1289 or MetaCyc_GHZ6_1323_MONOMER | -

Genes: F7308_1264, MetaCyc_GHZ6_1296_MONOMER, MetaCyc_GHZ6_1298_MONOMER, F7308_0222, F7308_1289, MetaCyc_GHZ6_224_MONOMER, MetaCyc_GHZ6_1323_MONOMER, F7308_0021, F7308_0022, F7308_0962, MetaCyc_GHZ6_21_MONOMER, MetaCyc_GHZ6_22_MONOMER, F7308_0020, MetaCyc_GHZ6_20_MONOMER, F7308_0026, MetaCyc_GHZ6_26_MONOMER, F7308_0038, MetaCyc_GHZ6_38_MONOMER, F7308_1804, MetaCyc_GHZ6_1841_MONOMER, F7308_1731, F7308_0257, F7308_0643, F7308_0644, F7308_0886, F7308_1727, F7308_0274, MetaCyc_GHZ6_276_MONOMER, F7308_1370, F7308_0273, MetaCyc_GHZ6_275_MONOMER, F7308_1712, MetaCyc_GHZ6_1748_MONOMER, F7308_1728, MetaCyc_GHZ6_1765_MONOMER, F7308_1673, MetaCyc_GHZ6_1707_MONOMER, F7308_1674, MetaCyc_GHZ6_1708_MONOMER, F7308_1759, MetaCyc_GHZ6_1796_MONOMER, MetaCyc_GHZ6_1405_MONOMER, F7308_0002, F7308_0160, F7308_0167, F7308_0201, F7308_0616, F7308_1277, F7308_1788, F7308_1845, F7308_0226, F7308_0803, MetaCyc_GHZ6_228_MONOMER, F7308_0622, F7308_1221, MetaCyc_GHZ6_1255_MONOMER, F7308_1650, F7308_1074, MetaCyc_GHZ6_1104_MONOMER, MetaCyc_GHZ6_634_MONOMER, F7308_0037, MetaCyc_GHZ6_37_MONOMER, MetaCyc_GHZ6_566_MONOMER, MetaCyc_GHZ6_828_MONOMER, MetaCyc_GHZ6_1091_MONOMER, MetaCyc_GHZ6_1444_MONOMER, MetaCyc_GHZ6_1470_MONOMER

Subsystem: Pyrimidine metabolism